Arachidonic acid metabolism in Oscillibacter valericigenes (strain DSM 18026 / NBRC 101213 / Sjm18-20)
Subsystem of Path2Models BMID000000141201, a genome-scale metabolic model of Oscillibacter valericigenes (strain DSM 18026 / NBRC 101213 / Sjm18-20). It holds 3 reactions and 3 genes.
The model assigns no subsystems; reactions are grouped by the KEGG pathway of their KEGG reaction, so a group may be only a fragment of its pathway. Arrows are two-way because the pipeline did not curate directions.

1. Glutathione: 15-HPETE oxidoreductase (MNXR17089_i), EC 1.11.1.9
   15(S)-HPETE(1-) + 2 glutathione <-> glutathione disulfide(2-) + H2O + 15(S)-HETE(1-)  (intracellular)
   Genes: OBV_40780

2. Glutathione: 5-HPETE oxidoreductase (MNXR60350_i), EC 1.11.1.9
   2 glutathione + 5(S)-HPTE <-> glutathione disulfide(2-) + H2O + 5-hydroxy-6E,8Z,11Z,14Z-icosatetraenoate  (intracellular)
   Genes: OBV_40780

3. (5-Glutamyl)-peptide:amino-acid 5-glutamyltransferase (MNXR59551_i), EC 2.3.2.2
   H(+) + an L-amino acid + leukotriene C4 <-> 5-L-glutamyl amino acid + leukotriene D4  (intracellular)
   Genes: OBV_43440 or MetaCyc_GJWX_4412_MONOMER

Genes: OBV_40780, OBV_43440, MetaCyc_GJWX_4412_MONOMER